One subsystem of Path2Models BMID000000142798, a genome-scale metabolic model of Enterobacter cloacae subsp. cloacae ENHKU01: 10 reactions and 13 genes.
The model assigns no subsystems; reactions are grouped by the KEGG pathway of their KEGG reaction, so a group may be only a fragment of its pathway. Arrows are two-way because the pipeline did not curate directions.

- H(+) + NADH(2-) + acetoacetyl-CoA(4-) <=> (S)-3-hydroxybutanoyl-CoA(4-) + NAD(+) in the intracellular. (S)-3-Hydroxybutanoyl-CoA:NAD+ oxidoreductase (EC 1.1.1.157, 1.1.1.211, 1.1.1.35), encoded by ECENHK_15745 or ECENHK_21130 or ECENHK_10340. KEGG R01975.
- H2O + crotonoyl-CoA(4-) <=> (S)-3-hydroxybutanoyl-CoA(4-) in the intracellular. (S)-3-Hydroxybutanoyl-CoA hydro-lyase (EC 4.2.1.-, 4.2.1.116, 4.2.1.17, 4.2.1.55), encoded by ECENHK_10330 or ECENHK_15745 or ECENHK_21130. KEGG R03026.
- H(+) + NADH(2-) + crotonoyl-CoA(4-) <=> butanoyl-CoA + NAD(+) in the intracellular. Butanoyl-CoA:(acceptor) 2,3-oxidoreductase (EC 1.3.1.44, 1.3.8.1, 1.3.99.2), encoded by ECENHK_04545. KEGG R01171.
- CoA + acetoacetyl-CoA(4-) <=> 2 acetyl-CoA(4-) in the intracellular. Acetyl-CoA:acetyl-CoA C-acetyltransferase (EC 2.3.1.16, 2.3.1.9), encoded by ECENHK_09225 or ECENHK_18080. KEGG R00238.
- CoA + N(6)-acetyl-N(6)-hydroxy-L-lysine zwitterion <=> acetyl-CoA(4-) + N(6)-hydroxy-L-lysine zwitterion in the intracellular. Acetyl-CoA:N6-hydroxy-L-lysine 6-acetyltransferase (EC 2.3.1.102), encoded by ECENHK_14305. KEGG R03168.
- H2O + N(6)-hydroxy-L-lysine zwitterion + NADP(+) <=> dioxygen + NADPH + L-lysinium(1+) in the intracellular. L-lysine,NADPH:oxygen oxidoreductase (6-hydroxylating) (EC 1.14.13.59), encoded by ECENHK_14315. KEGG R00448.
- 2 H(+) + 2-oxoadipate(2-) + Enzyme N6-(lipoyl)lysine <=> CO(2) + [Dihydrolipoyllysine-residue succinyltransferase] S-glutaryldihydrolipoyllysine in the intracellular. 2-Oxoadipate:lipoamde 2-oxidoreductase(decarboxylating and acceptor-succinylating) (EC 1.2.4.2), encoded by ECENHK_06615. KEGG R01940.
- dihydrolipoylprotein + glutaryl-CoA(5-) <=> CoA + [Dihydrolipoyllysine-residue succinyltransferase] S-glutaryldihydrolipoyllysine in the intracellular. Glutaryl-CoA:dihydrolipoamide S-succinyltransferase (EC 2.3.1.61), encoded by ECENHK_06620. KEGG R02571.
- H(+) + diphosphate(3-) + AMP + aerobactin <=> N(6)-acetyl-N(6)-hydroxy-L-lysine zwitterion + ATP + N(2)-citryl-N(6)-acetyl-N(6)-hydroxylysine in the intracellular. N2-citryl-N6-acetyl-N6-hydroxy-L-lysine:N6-acetyl-N6-hydroxy-L-lysine ligase (AMP-forming) (EC 6.3.2.39), encoded by ECENHK_14310. KEGG R10091.
- H(+) + diphosphate(3-) + AMP + N(2)-citryl-N(6)-acetyl-N(6)-hydroxylysine <=> citrate + N(6)-acetyl-N(6)-hydroxy-L-lysine zwitterion + ATP in the intracellular. citrate:N6-acetyl-N6-hydroxy-L-lysine ligase (AMP-forming) (EC 6.3.2.38), encoded by ECENHK_14300. KEGG R10090.

Genes: ECENHK_15745, ECENHK_21130, ECENHK_10340, ECENHK_10330, ECENHK_09225, ECENHK_18080, ECENHK_06615, ECENHK_14300, ECENHK_14305, ECENHK_14315, ECENHK_06620, ECENHK_14310, ECENHK_04545

Subsystem: Lysine degradation